Path2Models BMID000000141914: Lysine degradation
Organism: Brucella melitensis biotype 2 (strain ATCC 23457)
9 reactions and 22 genes.
The model assigns no subsystems; reactions are grouped by the KEGG pathway of their KEGG reaction, so a group may be only a fragment of its pathway. Arrows are two-way because the pipeline did not curate directions.

1. (S)-3-Hydroxybutanoyl-CoA hydro-lyase, EC 4.2.1.-, 4.2.1.116, 4.2.1.17, 4.2.1.55
   H2O + crotonoyl-CoA(4-) <=> (S)-3-hydroxybutanoyl-CoA(4-)  (intracellular)
   Genes: BMEA_A2245 or BMEA_B0772 or MetaCyc_GJOX_2401_MONOMER or MetaCyc_GJOX_3245_MONOMER or MetaCyc_GJOX_424_MONOMER or MetaCyc_GJOX_2051_MONOMER or MetaCyc_GJOX_2186_MONOMER

2. (S)-3-Hydroxybutanoyl-CoA:NAD+ oxidoreductase, EC 1.1.1.157, 1.1.1.211, 1.1.1.35
   H(+) + NADH(2-) + acetoacetyl-CoA(4-) <=> (S)-3-hydroxybutanoyl-CoA(4-) + NAD(+)  (intracellular)
   Genes: BMEA_B0772 or BMEA_A2026 or BMEA_B1090

3. 4-Trimethylammoniobutanal:NAD+ 1-oxidoreductase, EC 1.2.1.3, 1.2.1.47
   H2O + NAD(+) + 4-trimethylammoniobutanal <=> 2 H(+) + NADH(2-) + 4-(trimethylammonio)butanoate  (intracellular)
   Genes: BMEA_A0211 or BMEA_A0217 or BMEA_B0646 or BMEA_B0890 or BMEA_B0999

4. Acetyl-CoA:acetyl-CoA C-acetyltransferase, EC 2.3.1.16, 2.3.1.9
   CoA + acetoacetyl-CoA(4-) <=> 2 acetyl-CoA(4-)  (intracellular)
   Genes: BMEA_A1822 or BMEA_B0427 or BMEA_B0773

5. D-Lysine:2-oxocarboxylate aminotransferase, EC 2.6.1.21
   a 2-oxocarboxylate + D-lysinium(1+) <=> a D-amino acid + 6-amino-2-oxohexanoic acid zwitterion  (intracellular)
   Genes: BMEA_B0918

6. 2-Oxoadipate:lipoamde 2-oxidoreductase(decarboxylating and acceptor-succinylating), EC 1.2.4.2
   2 H(+) + 2-oxoadipate(2-) + Enzyme N6-(lipoyl)lysine <=> CO(2) + [Dihydrolipoyllysine-residue succinyltransferase] S-glutaryldihydrolipoyllysine  (intracellular)
   Genes: BMEA_A1980

7. Glutaryl-CoA:dihydrolipoamide S-succinyltransferase, EC 2.3.1.61
   dihydrolipoylprotein + glutaryl-CoA(5-) <=> CoA + [Dihydrolipoyllysine-residue succinyltransferase] S-glutaryldihydrolipoyllysine  (intracellular)
   Genes: BMEA_A1979

8. Glutaryl-CoA:(acceptor) 2,3-oxidoreductase (decarboxylating), EC 1.3.8.6, 1.3.99.7
   CO(2) + crotonoyl-CoA(4-) + a reduced electron-transfer flavoprotein <=> Electron-transferring flavoprotein + glutaryl-CoA(5-)  (intracellular)
   Genes: BMEA_A1130

9. L-lysine carboxy-lyase (cadaverine-forming), EC 4.1.1.18
   H(+) + L-lysinium(1+) <=> CO(2) + cadaverine  (intracellular)
   Genes: MetaCyc_GJOX_2286_MONOMER

Genes: BMEA_B0772, BMEA_A2026, BMEA_B1090, BMEA_A2245, MetaCyc_GJOX_2401_MONOMER, MetaCyc_GJOX_3245_MONOMER, MetaCyc_GJOX_424_MONOMER, MetaCyc_GJOX_2051_MONOMER, MetaCyc_GJOX_2186_MONOMER, BMEA_A1822, BMEA_B0427, BMEA_B0773, BMEA_B0918, BMEA_A1980, BMEA_A1130, BMEA_A0211, BMEA_A0217, BMEA_B0646, BMEA_B0890, BMEA_B0999, BMEA_A1979, MetaCyc_GJOX_2286_MONOMER